A KEGG organism pathway
Organism: Bacillus velezensis SQR9 (Prokaryotes > Bacteria > Bacilli > Bacillus)
The steps and any description are KEGG's general ones. This genome's genes are matched to them by orthology.

[Reactions]
  L-Tyrosine <=> 3-(4-Hydroxyphenyl)pyruvate. L-Tyrosine + 2-Oxoglutarate <=> 3-(4-Hydroxyphenyl)pyruvate + L-Glutamate (R00734, EC 2.6.1.1, 2.6.1.9). Catalysed by aspartate aminotransferase: aspB (V529_23190); histidinol-phosphate aminotransferase: hisC (V529_23460); aspartate aminotransferase: yhdR (V529_09150).
  Prephenate => 3-(4-Hydroxyphenyl)pyruvate. Prephenate + NAD+ <=> 3-(4-Hydroxyphenyl)pyruvate + CO2 + NADH + H+ (R01728, EC 1.3.1.12). Catalysed by prephenate dehydrogenase: tyrA (V529_23450).

Name of this pathway: Novobiocin biosynthesis - Bacillus velezensis SQR9
KEGG pathway bamy00401
Class: Metabolism > Biosynthesis of other secondary metabolites
